One subsystem of MCF7model (SysBioChalmers/EnzymeConstrained_humanModels), a genome-scale metabolic model of Homo sapiens: 905 reactions and 125 genes (part 4 of 4).

662. HMR_5074
   tyrosine [cytosol] <-> tyrosine [extracellular]
   Genes: SLC7A2 or SLC7A8 or SLC7A5 or SLC36A1 or SLC7A1 or SLC43A1 or SLC43A2 or SLC3A2

663. HMR_5318
   Na+ [extracellular] + tyrosine [extracellular] -> Na+ [cytosol] + tyrosine [cytosol]
   Genes: ENSG00000087916

664. HMR_5774
   Na+ [extracellular] + tyrosine [cytosol] + valine [extracellular] -> Na+ [cytosol] + tyrosine [extracellular] + valine [cytosol]
   Genes: SLC7A6

665. HMR_5703
   Na+ [extracellular] + tyrosine [extracellular] + valine [cytosol] -> Na+ [cytosol] + tyrosine [cytosol] + valine [extracellular]
   Genes: SLC7A6

666. HMR_9598
   chloride [extracellular] + 2 Na+ [extracellular] + valine [extracellular] -> chloride [cytosol] + 2 Na+ [cytosol] + valine [cytosol]
   Genes: ENSG00000087916 or SLC6A9

667. HMR_8917
   lysine [extracellular] + Na+ [extracellular] -> lysine [cytosol] + Na+ [cytosol]
   Genes: ENSG00000087916 or SLC22A5

668. HMR_9596
   chloride [extracellular] + lysine [extracellular] + 2 Na+ [extracellular] -> chloride [cytosol] + lysine [cytosol] + 2 Na+ [cytosol]
   Genes: ENSG00000087916 or SLC6A9

669. HMR_6373
   H+ [extracellular] + proline [extracellular] -> H+ [cytosol] + proline [cytosol]
   Genes: SLC36A1 or SLC36A4

670. HMR_9594
   chloride [extracellular] + isoleucine [extracellular] + 2 Na+ [extracellular] -> chloride [cytosol] + isoleucine [cytosol] + 2 Na+ [cytosol]
   Genes: ENSG00000087916 or SLC6A9

671. HMR_6380
   glutamine [extracellular] + H+ [cytosol] + Na+ [extracellular] -> glutamine [cytosol] + H+ [extracellular] + Na+ [cytosol]
   Genes: ENSG00000087916 or SLC38A1 or SLC38A2

672. HMR_6371
   glycine [extracellular] + H+ [extracellular] -> glycine [cytosol] + H+ [cytosol]
   Genes: SLC36A1 or SLC36A4

673. HMR_9616
   chloride [extracellular] + glycine [extracellular] + Na+ [extracellular] -> chloride [cytosol] + glycine [cytosol] + Na+ [cytosol]
   Genes: SLC6A9

674. HMR_6377
   cysteine [extracellular] + Na+ [extracellular] -> cysteine [cytosol] + Na+ [cytosol]
   Genes: ENSG00000087916 or SLC1A5 or SLC1A4

675. HMR_9599
   chloride [extracellular] + cysteine [extracellular] + 2 Na+ [extracellular] -> chloride [cytosol] + cysteine [cytosol] + 2 Na+ [cytosol]
   Genes: ENSG00000087916 or SLC6A9

676. HMR_6525
   chloride [extracellular] + HCO3- [cytosol] -> chloride [cytosol] + HCO3- [extracellular]
   Genes: CELSR3 or SLC4A3 or SLC4A2

677. HMR_6526
   2 chloride [extracellular] + Na+ [extracellular] + NH4+ [extracellular] -> 2 chloride [cytosol] + Na+ [cytosol] + NH4+ [cytosol]
   Genes: SLC12A2

678. HMR_6527
   chloride [extracellular] + NH4+ [extracellular] -> chloride [cytosol] + NH4+ [cytosol]
   Genes: SLC12A7 or SLC12A4 or SLC12A6

679. HMR_6530
   chloride [extracellular] + 2 sulfate [cytosol] -> chloride [cytosol] + 2 sulfate [extracellular]
   Genes: SLC26A6

680. HMR_1914
   HCO3- [cytosol] + sulfate [extracellular] -> HCO3- [extracellular] + sulfate [cytosol]
   Genes: SLC26A1

681. HMR_4946
   2 HCO3- [cytosol] + sulfate [extracellular] -> 2 HCO3- [extracellular] + sulfate [cytosol]
   Genes: SLC26A1 or SLC26A2 or SLC26A11

682. HMR_8736
   oxalate [cytosol] + 2 sulfate [extracellular] -> oxalate [extracellular] + 2 sulfate [cytosol]
   Genes: SLC26A6

683. HMR_7902
   2 HCO3- [cytosol] + oxalate [extracellular] -> 2 HCO3- [extracellular] + oxalate [cytosol]
   Genes: SLC26A1 or SLC26A2

684. HMR_6531
   2 chloride [extracellular] + oxalate [cytosol] -> 2 chloride [cytosol] + oxalate [extracellular]
   Genes: SLC26A6

685. HMR_9590
   2 H+ [extracellular] + sulfate [extracellular] -> 2 H+ [cytosol] + sulfate [cytosol]
   Genes: SLC26A1 or SLC26A2

686. HMR_6532
   2 chloride [extracellular] + HCO3- [cytosol] -> 2 chloride [cytosol] + HCO3- [extracellular]
   Genes: SLC4A8 or SLC4A10 or SLC26A6

687. HMR_6534
   chloride [extracellular] + 2 HCO3- [cytosol] -> chloride [cytosol] + 2 HCO3- [extracellular]
   Genes: SLC26A2

688. HMR_8670
   2 chloride [extracellular] + formate [cytosol] -> 2 chloride [cytosol] + formate [extracellular]
   Genes: SLC26A6

689. HMR_6002
   acetoacetate [cytosol] + formate [extracellular] <-> acetoacetate [extracellular] + formate [cytosol]
   Genes: SLC16A8 or SLC16A6 or SLC16A7 or SLC16A3 or SLC16A1 or SLC16A4

690. HMR_4976
   acetoacetate [extracellular] + H+ [extracellular] -> acetoacetate [cytosol] + H+ [cytosol]
   Genes: SLC16A8 or SLC16A6 or SLC16A7 or SLC16A3 or SLC16A1 or SLC16A4

691. HMR_6000
   acetoacetate [cytosol] + pyruvate [extracellular] <-> acetoacetate [extracellular] + pyruvate [cytosol]
   Genes: SLC16A8 or SLC16A6 or SLC16A7 or SLC16A3 or SLC16A1 or SLC16A4

692. HMR_6001
   acetate [cytosol] + acetoacetate [extracellular] <-> acetate [extracellular] + acetoacetate [cytosol]
   Genes: SLC16A8 or SLC16A6 or SLC16A7 or SLC16A3 or SLC16A1 or SLC16A4

693. HMR_4935
   acetate [extracellular] + H+ [extracellular] -> acetate [cytosol] + H+ [cytosol]
   Genes: SLC16A8 or SLC16A6 or SLC16A7 or SLC16A3 or SLC16A1 or SLC16A4

694. HMR_6008
   2-hydroxybutyrate [cytosol] + acetate [extracellular] <-> 2-hydroxybutyrate [extracellular] + acetate [cytosol]
   Genes: SLC16A8 or SLC16A6 or SLC16A7 or SLC16A3 or SLC16A1 or SLC16A4

695. HMR_6006
   2-hydroxybutyrate [cytosol] + acetoacetate [extracellular] <-> 2-hydroxybutyrate [extracellular] + acetoacetate [cytosol]
   Genes: SLC16A8 or SLC16A6 or SLC16A7 or SLC16A3 or SLC16A1 or SLC16A4

696. HMR_6007
   2-hydroxybutyrate [cytosol] + pyruvate [extracellular] <-> 2-hydroxybutyrate [extracellular] + pyruvate [cytosol]
   Genes: SLC16A8 or SLC16A6 or SLC16A7 or SLC16A3 or SLC16A1 or SLC16A4

697. HMR_6009
   2-hydroxybutyrate [cytosol] + formate [extracellular] <-> 2-hydroxybutyrate [extracellular] + formate [cytosol]
   Genes: SLC16A8 or SLC16A6 or SLC16A7 or SLC16A3 or SLC16A1 or SLC16A4

698. HMR_6010
   2-hydroxybutyrate [cytosol] + propanoate [extracellular] <-> 2-hydroxybutyrate [extracellular] + propanoate [cytosol]
   Genes: SLC16A8 or SLC16A6 or SLC16A7 or SLC16A3 or SLC16A1 or SLC16A4

699. HMR_6011
   2-hydroxybutyrate [cytosol] + L-lactate [extracellular] <-> 2-hydroxybutyrate [extracellular] + L-lactate [cytosol]
   Genes: SLC16A8 or SLC16A6 or SLC16A7 or SLC16A3 or SLC16A1 or SLC16A4

700. HMR_6012
   2-hydroxybutyrate [cytosol] + butyrate [extracellular] <-> 2-hydroxybutyrate [extracellular] + butyrate [cytosol]
   Genes: SLC16A8 or SLC16A6 or SLC16A7 or SLC16A3 or SLC16A1 or SLC16A4

701. HMR_6013
   2-hydroxybutyrate [cytosol] + retinoate [extracellular] <-> 2-hydroxybutyrate [extracellular] + retinoate [cytosol]
   Genes: SLC16A8 or SLC16A6 or SLC16A7 or SLC16A3 or SLC16A1 or SLC16A4

702. HMR_6030
   2-hydroxybutyrate [cytosol] + AKG [extracellular] <-> 2-hydroxybutyrate [extracellular] + AKG [cytosol]
   Genes: SLC16A8 or SLC16A6 or SLC16A7 or SLC16A3 or SLC16A1 or SLC16A4

703. HMR_6054
   (R)-3-hydroxybutanoate [cytosol] + 2-hydroxybutyrate [extracellular] <-> (R)-3-hydroxybutanoate [extracellular] + 2-hydroxybutyrate [cytosol]
   Genes: SLC16A8 or SLC16A6 or SLC16A7 or SLC16A3 or SLC16A1 or SLC16A4

704. HMR_5018
   (R)-3-hydroxybutanoate [extracellular] + H+ [extracellular] -> (R)-3-hydroxybutanoate [cytosol] + H+ [cytosol]
   Genes: SLC16A8 or SLC16A6 or SLC16A7 or SLC16A3 or SLC16A1 or SLC16A4

705. HMR_6021
   (R)-3-hydroxybutanoate [cytosol] + pyruvate [extracellular] <-> (R)-3-hydroxybutanoate [extracellular] + pyruvate [cytosol]
   Genes: SLC16A8 or SLC16A6 or SLC16A7 or SLC16A3 or SLC16A1 or SLC16A4

706. HMR_6029
   (R)-3-hydroxybutanoate [cytosol] + AKG [extracellular] <-> (R)-3-hydroxybutanoate [extracellular] + AKG [cytosol]
   Genes: SLC16A8 or SLC16A6 or SLC16A7 or SLC16A3 or SLC16A1 or SLC16A4

707. HMR_6036
   (R)-3-hydroxybutanoate [cytosol] + acetate [extracellular] <-> (R)-3-hydroxybutanoate [extracellular] + acetate [cytosol]
   Genes: SLC16A8 or SLC16A6 or SLC16A7 or SLC16A3 or SLC16A1 or SLC16A4

708. HMR_6041
   (R)-3-hydroxybutanoate [cytosol] + formate [extracellular] <-> (R)-3-hydroxybutanoate [extracellular] + formate [cytosol]
   Genes: SLC16A8 or SLC16A6 or SLC16A7 or SLC16A3 or SLC16A1 or SLC16A4

709. HMR_6045
   (R)-3-hydroxybutanoate [cytosol] + propanoate [extracellular] <-> (R)-3-hydroxybutanoate [extracellular] + propanoate [cytosol]
   Genes: SLC16A8 or SLC16A6 or SLC16A7 or SLC16A3 or SLC16A1 or SLC16A4

710. HMR_6047
   (R)-3-hydroxybutanoate [cytosol] + acetoacetate [extracellular] <-> (R)-3-hydroxybutanoate [extracellular] + acetoacetate [cytosol]
   Genes: SLC16A8 or SLC16A6 or SLC16A7 or SLC16A3 or SLC16A1 or SLC16A4

711. HMR_6050
   (R)-3-hydroxybutanoate [cytosol] + L-lactate [extracellular] <-> (R)-3-hydroxybutanoate [extracellular] + L-lactate [cytosol]
   Genes: SLC16A8 or SLC16A6 or SLC16A7 or SLC16A3 or SLC16A1 or SLC16A4

712. HMR_6052
   (R)-3-hydroxybutanoate [cytosol] + butyrate [extracellular] <-> (R)-3-hydroxybutanoate [extracellular] + butyrate [cytosol]
   Genes: SLC16A8 or SLC16A6 or SLC16A7 or SLC16A3 or SLC16A1 or SLC16A4

713. HMR_6053
   (R)-3-hydroxybutanoate [cytosol] + retinoate [extracellular] <-> (R)-3-hydroxybutanoate [extracellular] + retinoate [cytosol]
   Genes: SLC16A8 or SLC16A6 or SLC16A7 or SLC16A3 or SLC16A1 or SLC16A4

714. HMR_6005
   acetoacetate [cytosol] + retinoate [extracellular] <-> acetoacetate [extracellular] + retinoate [cytosol]
   Genes: SLC16A8 or SLC16A6 or SLC16A7 or SLC16A3 or SLC16A1 or SLC16A4

715. HMR_6003
   acetoacetate [cytosol] + propanoate [extracellular] <-> acetoacetate [extracellular] + propanoate [cytosol]
   Genes: SLC16A8 or SLC16A6 or SLC16A7 or SLC16A3 or SLC16A1 or SLC16A4

716. HMR_6004
   acetoacetate [extracellular] + L-lactate [cytosol] <-> acetoacetate [cytosol] + L-lactate [extracellular]
   Genes: SLC16A8 or SLC16A6 or SLC16A7 or SLC16A3 or SLC16A1 or SLC16A4

717. HMR_6025
   acetoacetate [extracellular] + AKG [cytosol] <-> acetoacetate [cytosol] + AKG [extracellular]
   Genes: SLC16A8 or SLC16A6 or SLC16A7 or SLC16A3 or SLC16A1 or SLC16A4

718. HMR_6046
   acetoacetate [cytosol] + butyrate [extracellular] <-> acetoacetate [extracellular] + butyrate [cytosol]
   Genes: SLC16A8 or SLC16A6 or SLC16A7 or SLC16A3 or SLC16A1 or SLC16A4

719. HMR_0155
   butyrate [extracellular] <-> butyrate [cytosol]
   Genes: SLC27A6 or SLC27A1 or CD36 or SLC27A3 or FABP5 or SLC27A4 or FABP6

720. HMR_6019
   butyrate [cytosol] + pyruvate [extracellular] <-> butyrate [extracellular] + pyruvate [cytosol]
   Genes: SLC16A8 or SLC16A6 or SLC16A7 or SLC16A3 or SLC16A1 or SLC16A4

721. HMR_6027
   AKG [cytosol] + butyrate [extracellular] <-> AKG [extracellular] + butyrate [cytosol]
   Genes: SLC16A8 or SLC16A6 or SLC16A7 or SLC16A3 or SLC16A1 or SLC16A4

722. HMR_4933
   AKG [extracellular] + Na+ [extracellular] -> AKG [cytosol] + Na+ [cytosol]
   Genes: SLC25A19

723. HMR_6014
   AKG [cytosol] + pyruvate [extracellular] <-> AKG [extracellular] + pyruvate [cytosol]
   Genes: SLC16A8 or SLC16A6 or SLC16A7 or SLC16A3 or SLC16A1 or SLC16A4

724. HMR_5992
   AKG [extracellular] + 3 Na+ [extracellular] -> AKG [cytosol] + 3 Na+ [cytosol]
   Genes: SLC13A3

725. HMR_6022
   acetate [extracellular] + AKG [cytosol] <-> acetate [cytosol] + AKG [extracellular]
   Genes: SLC16A8 or SLC16A6 or SLC16A7 or SLC16A3 or SLC16A1 or SLC16A4

726. HMR_6015
   acetate [cytosol] + pyruvate [extracellular] <-> acetate [extracellular] + pyruvate [cytosol]
   Genes: SLC16A8 or SLC16A6 or SLC16A7 or SLC16A3 or SLC16A1 or SLC16A4

727. HMR_6031
   acetate [cytosol] + formate [extracellular] <-> acetate [extracellular] + formate [cytosol]
   Genes: SLC16A8 or SLC16A6 or SLC16A7 or SLC16A3 or SLC16A1 or SLC16A4

728. HMR_6032
   acetate [cytosol] + propanoate [extracellular] <-> acetate [extracellular] + propanoate [cytosol]
   Genes: SLC16A8 or SLC16A6 or SLC16A7 or SLC16A3 or SLC16A1 or SLC16A4

729. HMR_6033
   acetate [extracellular] + L-lactate [cytosol] <-> acetate [cytosol] + L-lactate [extracellular]
   Genes: SLC16A8 or SLC16A6 or SLC16A7 or SLC16A3 or SLC16A1 or SLC16A4

730. HMR_6034
   acetate [cytosol] + butyrate [extracellular] <-> acetate [extracellular] + butyrate [cytosol]
   Genes: SLC16A8 or SLC16A6 or SLC16A7 or SLC16A3 or SLC16A1 or SLC16A4

731. HMR_6035
   acetate [cytosol] + retinoate [extracellular] <-> acetate [extracellular] + retinoate [cytosol]
   Genes: SLC16A8 or SLC16A6 or SLC16A7 or SLC16A3 or SLC16A1 or SLC16A4

732. HMR_6020
   pyruvate [cytosol] + retinoate [extracellular] <-> pyruvate [extracellular] + retinoate [cytosol]
   Genes: SLC16A8 or SLC16A6 or SLC16A7 or SLC16A3 or SLC16A1 or SLC16A4

733. HMR_4928
   H+ [extracellular] + pyruvate [extracellular] -> H+ [cytosol] + pyruvate [cytosol]
   Genes: SLC16A8 or SLC16A6 or SLC16A7 or SLC16A3 or SLC16A1 or SLC16A4

734. HMR_6016
   formate [cytosol] + pyruvate [extracellular] <-> formate [extracellular] + pyruvate [cytosol]
   Genes: SLC16A8 or SLC16A6 or SLC16A7 or SLC16A3 or SLC16A1 or SLC16A4

735. HMR_6023
   AKG [cytosol] + formate [extracellular] <-> AKG [extracellular] + formate [cytosol]
   Genes: SLC16A8 or SLC16A6 or SLC16A7 or SLC16A3 or SLC16A1 or SLC16A4

736. HMR_6024
   AKG [cytosol] + propanoate [extracellular] <-> AKG [extracellular] + propanoate [cytosol]
   Genes: SLC16A8 or SLC16A6 or SLC16A7 or SLC16A3 or SLC16A1 or SLC16A4

737. HMR_6026
   AKG [cytosol] + L-lactate [extracellular] <-> AKG [extracellular] + L-lactate [cytosol]
   Genes: SLC16A8 or SLC16A6 or SLC16A7 or SLC16A3 or SLC16A1 or SLC16A4

738. HMR_6028
   AKG [cytosol] + retinoate [extracellular] <-> AKG [extracellular] + retinoate [cytosol]
   Genes: SLC16A8 or SLC16A6 or SLC16A7 or SLC16A3 or SLC16A1 or SLC16A4

739. HMR_6040
   formate [cytosol] + retinoate [extracellular] <-> formate [extracellular] + retinoate [cytosol]
   Genes: SLC16A8 or SLC16A6 or SLC16A7 or SLC16A3 or SLC16A1 or SLC16A4

740. HMR_6037
   formate [cytosol] + propanoate [extracellular] <-> formate [extracellular] + propanoate [cytosol]
   Genes: SLC16A8 or SLC16A6 or SLC16A7 or SLC16A3 or SLC16A1 or SLC16A4

741. HMR_6038
   formate [extracellular] + L-lactate [cytosol] <-> formate [cytosol] + L-lactate [extracellular]
   Genes: SLC16A8 or SLC16A6 or SLC16A7 or SLC16A3 or SLC16A1 or SLC16A4

742. HMR_6039
   butyrate [cytosol] + formate [extracellular] <-> butyrate [extracellular] + formate [cytosol]
   Genes: SLC16A8 or SLC16A6 or SLC16A7 or SLC16A3 or SLC16A1 or SLC16A4

743. HMR_6043
   butyrate [cytosol] + propanoate [extracellular] <-> butyrate [extracellular] + propanoate [cytosol]
   Genes: SLC16A8 or SLC16A6 or SLC16A7 or SLC16A3 or SLC16A1 or SLC16A4

744. HMR_6048
   butyrate [extracellular] + L-lactate [cytosol] <-> butyrate [cytosol] + L-lactate [extracellular]
   Genes: SLC16A8 or SLC16A6 or SLC16A7 or SLC16A3 or SLC16A1 or SLC16A4

745. HMR_6051
   butyrate [cytosol] + retinoate [extracellular] <-> butyrate [extracellular] + retinoate [cytosol]
   Genes: SLC16A8 or SLC16A6 or SLC16A7 or SLC16A3 or SLC16A1 or SLC16A4

746. HMR_6044
   propanoate [cytosol] + retinoate [extracellular] <-> propanoate [extracellular] + retinoate [cytosol]
   Genes: SLC16A8 or SLC16A6 or SLC16A7 or SLC16A3 or SLC16A1 or SLC16A4

747. HMR_6017
   propanoate [cytosol] + pyruvate [extracellular] <-> propanoate [extracellular] + pyruvate [cytosol]
   Genes: SLC16A8 or SLC16A6 or SLC16A7 or SLC16A3 or SLC16A1 or SLC16A4

748. HMR_6042
   L-lactate [cytosol] + propanoate [extracellular] <-> L-lactate [extracellular] + propanoate [cytosol]
   Genes: SLC16A8 or SLC16A6 or SLC16A7 or SLC16A3 or SLC16A1 or SLC16A4

749. HMR_5998
   H+ [extracellular] + L-lactate [extracellular] -> H+ [cytosol] + L-lactate [cytosol]
   Genes: SLC16A8 or SLC16A6 or SLC16A7 or SLC16A3 or SLC16A1 or SLC16A4

750. HMR_6018
   L-lactate [cytosol] + pyruvate [extracellular] <-> L-lactate [extracellular] + pyruvate [cytosol]
   Genes: SLC16A8 or SLC16A6 or SLC16A7 or SLC16A3 or SLC16A1 or SLC16A4

751. HMR_6049
   L-lactate [cytosol] + retinoate [extracellular] <-> L-lactate [extracellular] + retinoate [cytosol]
   Genes: SLC16A8 or SLC16A6 or SLC16A7 or SLC16A3 or SLC16A1 or SLC16A4

752. HMR_8075
   2-hydroxybutyrate [extracellular] + H+ [extracellular] -> 2-hydroxybutyrate [cytosol] + H+ [cytosol]
   Genes: SLC16A7 or SLC16A3 or SLC16A1

753. HMR_9601
   beta-alanine [extracellular] + chloride [extracellular] + 2 Na+ [extracellular] -> beta-alanine [cytosol] + chloride [cytosol] + 2 Na+ [cytosol]
   Genes: ENSG00000087916 or SLC6A6 or SLC6A9

754. HMR_7682
   5-formyl-THF [cytosol] + hydroxide [extracellular] <-> 5-formyl-THF [extracellular] + hydroxide [cytosol]
   Genes: SLC19A1

755. HMR_7684
   folate [cytosol] + hydroxide [extracellular] <-> folate [extracellular] + hydroxide [cytosol]
   Genes: SLC19A1

756. HMR_7685
   hydroxide [extracellular] + THF [cytosol] <-> hydroxide [cytosol] + THF [extracellular]
   Genes: SLC19A1

757. HMR_7686
   hydroxide [cytosol] + thiamin-P [extracellular] <-> hydroxide [extracellular] + thiamin-P [cytosol]
   Genes: SLC19A1

758. HMR_7687
   3 hydroxide [extracellular] + thiamin-PPP [cytosol] -> 3 hydroxide [cytosol] + thiamin-PPP [extracellular]
   Genes: SLC19A1

759. HMR_3959
   O2- [cytosol] <-> O2- [extracellular]

760. HMR_4249
   xanthurenate [cytosol] <-> xanthurenate [extracellular]

761. HMR_4321
   fructose [cytosol] <-> fructose [extracellular]
   Genes: SLC2A11 or SLC2A8

762. HMR_4721
   Na+ [extracellular] + pantothenate [extracellular] -> Na+ [cytosol] + pantothenate [cytosol]
   Genes: SLC5A6

763. HMR_4847
   adenine [cytosol] <-> adenine [extracellular]
   Genes: SLC29A2

764. HMR_4848
   hypoxanthine [cytosol] <-> hypoxanthine [extracellular]
   Genes: SLC29A2

765. HMR_4858
   galactose [cytosol] <-> galactose [extracellular]
   Genes: SLC2A1 or SLC2A8 or SLC2A10

766. HMR_4873
   NH3 [cytosol] <-> NH3 [extracellular]
   Genes: RHAG

767. HMR_4882
   uracil [cytosol] <-> uracil [extracellular]
   Genes: SLC29A2

768. HMR_4885
   H2O [cytosol] <-> H2O [extracellular]
   Genes: AQP3

769. HMR_4896
   O2 [cytosol] <-> O2 [extracellular]

770. HMR_4911
   3 Na+ [extracellular] + 2 Pi [extracellular] -> 3 Na+ [cytosol] + 2 Pi [cytosol]
   Genes: SLC20A1 or SLC20A2

771. HMR_4912
   2 Na+ [extracellular] + Pi [extracellular] -> 2 Na+ [cytosol] + Pi [cytosol]
   Genes: SLC20A1 or SLC20A2

772. HMR_4919
   CO2 [cytosol] <-> CO2 [extracellular]

773. HMR_4938
   3 Na+ [extracellular] + succinate [extracellular] -> 3 Na+ [cytosol] + succinate [cytosol]
   Genes: SLC13A3

774. HMR_4947
   UTP [cytosol] <-> UTP [extracellular]

775. HMR_4954
   choline [cytosol] <-> choline [extracellular]
   Genes: SLC44A1 or SLC44A2 or SLC22A5

776. HMR_4973
   mannose [cytosol] <-> mannose [extracellular]
   Genes: SLC2A1

777. HMR_4980
   thymine [cytosol] <-> thymine [extracellular]
   Genes: SLC29A2

778. HMR_4985
   guanine [cytosol] <-> guanine [extracellular]
   Genes: SLC29A2

779. HMR_4996
   glucosamine [extracellular] -> glucosamine [cytosol]
   Genes: SLC2A1

780. HMR_5000
   ethanol [cytosol] <-> ethanol [extracellular]

781. HMR_5003
   cytidine [cytosol] <-> cytidine [extracellular]
   Genes: SLC29A1 or SLC29A2

782. HMR_5008
   deoxyuridine [cytosol] <-> deoxyuridine [extracellular]
   Genes: SLC29A1 or SLC29A2

783. HMR_5010
   pyridoxamine [cytosol] <-> pyridoxamine [extracellular]

784. HMR_5021
   ascorbate [extracellular] + Na+ [extracellular] -> ascorbate [cytosol] + Na+ [cytosol]
   Genes: SLC23A2

785. HMR_5023
   NH4+ [cytosol] <-> NH4+ [extracellular]
   Genes: RHAG

786. HMR_5029
   glucose [cytosol] <-> glucose [extracellular]
   Genes: SLC2A1 or SLC2A11 or SLC2A8 or SLC2A6 or SLC2A14 or SLC2A10

787. HMR_5032
   adenosine [cytosol] <-> adenosine [extracellular]
   Genes: SLC29A1 or SLC29A4 or SLC29A2

788. HMR_4844, EC 2.3.1.85
   adenosine [cytosol] + inosine [extracellular] <-> adenosine [extracellular] + inosine [cytosol]
   Genes: FASN

789. HMR_5042
   inosine [cytosol] <-> inosine [extracellular]
   Genes: SLC29A1 or SLC29A2

790. HMR_5034
   thymidine [cytosol] <-> thymidine [extracellular]
   Genes: SLC29A1 or SLC29A2

791. HMR_5035
   uridine [cytosol] <-> uridine [extracellular]
   Genes: SLC29A1 or SLC29A2

792. HMR_5037
   guanosine [cytosol] <-> guanosine [extracellular]
   Genes: SLC29A1 or SLC29A2

793. HMR_5295, EC 3.6.3.9
   ATP [cytosol] + H2O [cytosol] + K+ [extracellular] + Na+ [cytosol] -> ADP [cytosol] + K+ [cytosol] + Na+ [extracellular] + Pi [cytosol]
   Genes: ATP1A3 or ATP1A1

794. HMR_5296
   methanol [cytosol] <-> methanol [extracellular]

795. HMR_5303
   ATP [cytosol] <-> ATP [extracellular]

796. HMR_5328
   aspartate [extracellular] + Na+ [extracellular] -> aspartate [cytosol] + Na+ [cytosol]
   Genes: SLC1A2 or SLC25A20

797. HMR_5413
   H+ [extracellular] + Pi [extracellular] -> H+ [cytosol] + Pi [cytosol]
   Genes: SLC20A1 or SLC20A2

798. HMR_5429
   ATP [cytosol] + H2O [cytosol] + 2 K+ [extracellular] + 3 Na+ [cytosol] -> ADP [cytosol] + 2 K+ [cytosol] + 3 Na+ [extracellular] + Pi [cytosol]
   Genes: ATP1A3 or ATP1B1 or ATP1A1

799. HMR_5430
   H+ [cytosol] + Na+ [extracellular] -> H+ [extracellular] + Na+ [cytosol]
   Genes: SLC9A3 or SLC9A1 or SLC9A2 or SLC9A5

800. HMR_5432
   HCO3- [cytosol] + Na+ [cytosol] -> HCO3- [extracellular] + Na+ [extracellular]
   Genes: SLC4A7

801. HMR_5440
   bilirubin [extracellular] -> bilirubin [cytosol]

802. HMR_5442
   ATP [cytosol] + GSH [cytosol] + H2O [cytosol] -> ADP [cytosol] + GSH [extracellular] + Pi [cytosol]
   Genes: ABCC5

803. HMR_5443
   ATP [cytosol] + glutathionyl-leukotriene C4 [cytosol] + H2O [cytosol] -> ADP [cytosol] + glutathionyl-leukotriene C4 [extracellular] + Pi [cytosol]
   Genes: ABCC5

804. HMR_5444
   ATP [cytosol] + H2O [cytosol] + S-glutathionyl-2-4-dinitrobenzene [cytosol] -> ADP [cytosol] + Pi [cytosol] + S-glutathionyl-2-4-dinitrobenzene [extracellular]
   Genes: ABCC5

805. HMR_5445
   ATP [cytosol] + H2O [cytosol] + S-glutathionyl-ethacrynic acid [cytosol] -> ADP [cytosol] + Pi [cytosol] + S-glutathionyl-ethacrynic acid [extracellular]
   Genes: ABCC5

806. HMR_5447
   aspartate [extracellular] + H+ [extracellular] + K+ [cytosol] + 3 Na+ [extracellular] -> aspartate [cytosol] + H+ [cytosol] + K+ [extracellular] + 3 Na+ [cytosol]
   Genes: SLC1A2

807. HMR_5987
   Fe2+ [extracellular] + H+ [extracellular] -> Fe2+ [cytosol] + H+ [cytosol]
   Genes: SLC11A2

808. HMR_5996
   citrate [extracellular] + 3 Na+ [extracellular] -> citrate [cytosol] + 3 Na+ [cytosol]
   Genes: SLC7A6 or SLC13A3

809. HMR_6059
   H+ [extracellular] + thiamin [extracellular] -> H+ [cytosol] + thiamin [cytosol]
   Genes: SLC19A2

810. HMR_6241
   noradrenaline [cytosol] <-> noradrenaline [extracellular]
   Genes: SLC29A4

811. HMR_6247
   prostaglandin F2alpha [extracellular] -> prostaglandin F2alpha [cytosol]
   Genes: SLC22A2 or SLC22A3 or SLCO2A1 or SLC22A1

812. HMR_6254
   leukotriene A4 [cytosol] <-> leukotriene A4 [extracellular]

813. HMR_6275
   ascorbate [extracellular] + 2 Na+ [extracellular] -> ascorbate [cytosol] + 2 Na+ [cytosol]
   Genes: SLC23A2

814. HMR_6366
   deoxyguanosine [cytosol] <-> deoxyguanosine [extracellular]
   Genes: SLC29A1 or SLC29A2

815. HMR_6367
   deoxyadenosine [cytosol] <-> deoxyadenosine [extracellular]
   Genes: SLC29A1 or SLC29A2

816. HMR_6368
   deoxycytidine [cytosol] <-> deoxycytidine [extracellular]
   Genes: SLC29A1 or SLC29A2

817. HMR_6369
   deoxyinosine [cytosol] -> deoxyinosine [extracellular]
   Genes: SLC29A1 or SLC29A2

818. HMR_6406
   ATP [cytosol] + H2O [cytosol] + lipoic acid [extracellular] + 2 Na+ [extracellular] -> ADP [cytosol] + lipoic acid [cytosol] + 2 Na+ [cytosol] + Pi [cytosol]
   Genes: SLC5A6

819. HMR_6424
   alpha-tocotrienol [cytosol] <-> alpha-tocotrienol [extracellular]

820. HMR_6439
   gamma-tocotrienol [extracellular] -> gamma-tocotrienol [cytosol]

821. HMR_6462
   gamma-tocopherol [cytosol] <-> gamma-tocopherol [extracellular]

822. HMR_6505
   riboflavin [cytosol] <-> riboflavin [extracellular]

823. HMR_6732
   dopamine [cytosol] <-> dopamine [extracellular]
   Genes: SLC29A4

824. HMR_7568, EC 2.4.1.212
   UDP-glucuronate [cytosol] + UDP-N-acetylglucosamine [cytosol] -> hyaluronan biosynthesis, precursor 1 [extracellular] + 2 UDP [cytosol]
   Genes: HAS3

825. HMR_7569, EC 2.4.1.212
   hyaluronan biosynthesis, precursor 1 [extracellular] + UDP-glucuronate [cytosol] + UDP-N-acetylglucosamine [cytosol] -> hyaluronate [extracellular] + 2 UDP [cytosol]
   Genes: HAS3

826. HMR_7634
   3 5-hydroxy-L-tryptophan [cytosol] + 2 ATP [cytosol] + 2 H2O [cytosol] -> 3 5-hydroxy-L-tryptophan [extracellular] + 2 ADP [cytosol] + 2 Pi [cytosol]
   Genes: SLC18A2

827. HMR_7635
   3 adrenaline [cytosol] + 2 ATP [cytosol] + 2 H2O [cytosol] -> 2 ADP [cytosol] + 3 adrenaline [extracellular] + 2 Pi [cytosol]
   Genes: SLC18A2

828. HMR_9192
   adrenaline [cytosol] <-> adrenaline [extracellular]
   Genes: SLC29A4

829. HMR_7636
   2 ATP [cytosol] + 3 dopamine [cytosol] + 2 H2O [cytosol] -> 2 ADP [cytosol] + 3 dopamine [extracellular] + 2 Pi [cytosol]
   Genes: SLC18A2

830. HMR_7637
   2 ATP [cytosol] + 2 H2O [cytosol] + 3 noradrenaline [cytosol] -> 2 ADP [cytosol] + 3 noradrenaline [extracellular] + 2 Pi [cytosol]
   Genes: SLC18A2

831. HMR_7666
   biotin [extracellular] + H+ [extracellular] -> biotin [cytosol] + H+ [cytosol]
   Genes: SLC16A1

832. HMR_7667
   ATP [cytosol] + biotin [extracellular] + H2O [cytosol] + 2 Na+ [extracellular] -> ADP [cytosol] + biotin [cytosol] + 2 Na+ [cytosol] + Pi [cytosol]
   Genes: SLC5A6

833. HMR_7680
   cys-gly [extracellular] + 2 H+ [extracellular] -> cys-gly [cytosol] + 2 H+ [cytosol]
   Genes: SLC15A2

834. HMR_7691
   ATP [cytosol] + cAMP [cytosol] + H2O [cytosol] -> ADP [cytosol] + cAMP [extracellular] + Pi [cytosol]
   Genes: ABCC5 or ABCC4

835. HMR_7692
   ATP [cytosol] + cGMP [cytosol] + H2O [cytosol] -> ADP [cytosol] + cGMP [extracellular] + Pi [cytosol]
   Genes: ABCC5 or ABCC4

836. HMR_7735
   heme [cytosol] <-> heme [extracellular]
   Genes: SLC46A1

837. HMR_7787
   CTP [cytosol] -> CTP [extracellular]

838. HMR_7896
   ethanolamine [cytosol] <-> ethanolamine [extracellular]

839. HMR 7898
   ITP [cytosol] <-> ITP [extracellular]

840. HMR 7900
   dITP [cytosol] <-> dITP [extracellular]

841. HMR_7964
   ATP [cytosol] + estrone-glucuronide [cytosol] + H2O [cytosol] -> ADP [cytosol] + estrone-glucuronide [extracellular] + Pi [cytosol]
   Genes: ABCC3

842. HMR_7967
   androsterone-glucuronide [cytosol] + ATP [cytosol] + H2O [cytosol] -> ADP [cytosol] + androsterone-glucuronide [extracellular] + Pi [cytosol]
   Genes: ABCC1

843. HMR_7990
   5alpha-dihydrotestosterone-glucuronide [cytosol] + ATP [cytosol] + H2O [cytosol] -> 5alpha-dihydrotestosterone-glucuronide [extracellular] + ADP [cytosol] + Pi [cytosol]
   Genes: ABCC1

844. HMR_8076
   2 HCO3- [cytosol] + Na+ [cytosol] -> 2 HCO3- [extracellular] + Na+ [extracellular]
   Genes: SLC4A7

845. HMR_8077
   3 HCO3- [cytosol] + Na+ [cytosol] -> 3 HCO3- [extracellular] + Na+ [extracellular]
   Genes: SLC4A7

846. HMR_8354
   4-aminobutyrate [extracellular] + H+ [extracellular] -> 4-aminobutyrate [cytosol] + H+ [cytosol]
   Genes: SLC36A1

847. HMR_8364
   acetone [extracellular] + H+ [extracellular] -> acetone [cytosol] + H+ [cytosol]
   Genes: SLC16A7 or SLC16A3 or SLC16A1

848. HMR 8374
   chitin-component [cytosol] <-> chitin-component [extracellular]

849. HMR_8408
   H2O2 [cytosol] <-> H2O2 [extracellular]

850. HMR_8586
   maltose [cytosol] <-> maltose [extracellular]
   Genes: SLC2A3

851. HMR_8612
   aquacob(III)alamin [extracellular] -> aquacob(III)alamin [cytosol]

852. HMR_8633
   ATP [cytosol] + bilirubin-monoglucuronoside [cytosol] + H2O [cytosol] -> ADP [cytosol] + bilirubin-monoglucuronoside [extracellular] + Pi [cytosol]
   Genes: ABCC1

853. HMR_8658
   ATP [cytosol] + cholate [cytosol] + H2O [cytosol] -> ADP [cytosol] + cholate [extracellular] + Pi [cytosol]
   Genes: ABCC3

854. HMR_8760
   D-tagatose [extracellular] -> D-tagatose [cytosol]

855. HMR_8846
   dehydroascorbic acid [cytosol] <-> dehydroascorbic acid [extracellular]
   Genes: SLC2A1

856. HMR_8850
   ATP [cytosol] + H2O [cytosol] + testosterone glucuronide [cytosol] -> ADP [cytosol] + Pi [cytosol] + testosterone glucuronide [extracellular]
   Genes: ABCC1

857. HMR_8901
   GQ1b [cytosol] <-> GQ1b [extracellular]

858. HMR_8925
   Na+ [extracellular] + NH3 [cytosol] -> Na+ [cytosol] + NH3 [extracellular]
   Genes: SLC9A3 or SLC9A1 or SLC9A2

859. HMR_8930
   ATP [cytosol] + H2O [cytosol] + 2 Na+ [extracellular] + pantothenate [extracellular] -> ADP [cytosol] + 2 Na+ [cytosol] + pantothenate [cytosol] + Pi [cytosol]
   Genes: SLC5A6

860. HMR_9173
   XTP [cytosol] <-> XTP [extracellular]

861. HMR_9183
   ADP-glucose [cytosol] <-> ADP-glucose [extracellular]

862. HMR 9185
   D-ribulose [cytosol] <-> D-ribulose [extracellular]

863. HMR_9607
   2 Na+ [extracellular] + pantothenate [extracellular] -> 2 Na+ [cytosol] + pantothenate [cytosol]
   Genes: SLC5A6

864. HMR 9608
   lipoic acid [extracellular] + 2 Na+ [extracellular] -> lipoic acid [cytosol] + 2 Na+ [cytosol]
   Genes: SLC5A6

865. HMR 9609
   biotin [extracellular] + 2 Na+ [extracellular] -> biotin [cytosol] + 2 Na+ [cytosol]
   Genes: SLC5A6

866. HMR_4312
   D-glucitol [cytosol] <-> D-glucitol [extracellular]
   Genes: ARCN1 or COPE or COPA or COPB1 or COPG2 or COPG1 or COPB2

867. HMR 0191
   tridecylic acid [extracellular] -> tridecylic acid [cytosol]
   Genes: SLC27A6 or SLC27A1 or CD36 or SLC27A3 or FABP5 or SLC27A4 or FABP6

868. HMR_0195
   myristic acid [extracellular] -> myristic acid [cytosol]
   Genes: SLC27A6 or SLC27A1 or CD36 or SLC27A3 or FABP5 or SLC27A4 or FABP6

869. HMR 0208
   physeteric acid [extracellular] -> physeteric acid [cytosol]
   Genes: SLC27A6 or SLC27A1 or CD36 or SLC27A3 or FABP5 or SLC27A4 or FABP6

870. HMR_0212
   pentadecylic acid [extracellular] -> pentadecylic acid [cytosol]
   Genes: SLC27A6 or SLC27A1 or CD36 or SLC27A3 or FABP5 or SLC27A4 or FABP6

871. HMR_0216
   palmitate [extracellular] -> palmitate [cytosol]
   Genes: SLC27A6 or SLC27A1 or CD36 or SLC27A3 or FABP5 or SLC27A4 or FABP6

872. HMR_0225
   palmitolate [extracellular] -> palmitolate [cytosol]
   Genes: SLC27A6 or SLC27A1 or CD36 or SLC27A3 or FABP5 or SLC27A4 or FABP6

873. HMR_0248
   stearate [extracellular] -> stearate [cytosol]
   Genes: SLC27A6 or SLC27A1 or CD36 or SLC27A3 or FABP5 or SLC27A4 or FABP6

874. HMR_0262
   oleate [extracellular] -> oleate [cytosol]
   Genes: SLC27A6 or SLC27A1 or CD36 or SLC27A3 or FABP5 or SLC27A4 or FABP6

875. HMR 0278
   nonadecylic acid [extracellular] -> nonadecylic acid [cytosol]
   Genes: SLC27A6 or SLC27A1 or CD36 or SLC27A3 or FABP5 or SLC27A4 or FABP6

876. HMR 0326
   tricosanoic acid [extracellular] -> tricosanoic acid [cytosol]
   Genes: SLC27A6 or SLC27A1 or CD36 or SLC27A3 or FABP5 or SLC27A4 or FABP6

877. HMR_0336
   nervonic acid [extracellular] -> nervonic acid [cytosol]
   Genes: SLC27A6 or SLC27A1 or CD36 or SLC27A3 or FABP5 or SLC27A4 or FABP6

878. HMR_0339
   ATP [cytosol] + H2O [cytosol] + nervonic acid [cytosol] -> ADP [cytosol] + nervonic acid [extracellular] + Pi [cytosol]
   Genes: ABCA1

879. HMR_8947, EC 6.2.1.-
   Na+ [extracellular] + nervonic acid [extracellular] -> Na+ [cytosol] + nervonic acid [cytosol]
   Genes: SLC27A6 or SLC27A1 or SLC27A3 or SLC27A4

880. HMR 0344
   ximenic acid [extracellular] -> ximenic acid [cytosol]
   Genes: SLC27A6 or SLC27A1 or CD36 or SLC27A3 or FABP5 or SLC27A4 or FABP6

881. HMR_0352
   stearidonic acid [extracellular] -> stearidonic acid [cytosol]
   Genes: SLC27A6 or SLC27A1 or CD36 or SLC27A3 or FABP5 or SLC27A4 or FABP6

882. HMR_0356
   omega-3-arachidonic acid [extracellular] -> omega-3-arachidonic acid [cytosol]
   Genes: SLC27A6 or SLC27A1 or CD36 or SLC27A3 or FABP5 or SLC27A4 or FABP6

883. HMR_4861
   inositol [cytosol] <-> inositol [extracellular]
   Genes: SLC2A13

884. HMR_9611
   H+ [extracellular] + inositol [extracellular] -> H+ [cytosol] + inositol [cytosol]
   Genes: SLC2A13

885. HMR_4931
   cystine [extracellular] + glutamate [cytosol] -> cystine [cytosol] + glutamate [extracellular]
   Genes: SLC7A11 or SLC3A2

886. HMR_4932
   glutamate [extracellular] + H+ [extracellular] + K+ [cytosol] + 3 Na+ [extracellular] -> glutamate [cytosol] + H+ [cytosol] + K+ [extracellular] + 3 Na+ [cytosol]
   Genes: SLC1A2

887. HMR_5330
   glutamate [extracellular] + Na+ [extracellular] -> glutamate [cytosol] + Na+ [cytosol]
   Genes: SLC1A2 or SLC25A20

888. HMR_5989
   H+ [extracellular] + zinc [extracellular] -> H+ [cytosol] + zinc [cytosol]
   Genes: SLC7A6 or SLC39A14 or SLC11A2 or SLC39A8 or SLC39A6 or SLC39A3 or SLC39A1 or SLC39A4 or SLC39A10

889. HMR_6370
   zinc [cytosol] -> zinc [extracellular]
   Genes: SLC30A1

890. HMR_6055
   thyroxine [cytosol] <-> thyroxine [extracellular]
   Genes: SLCO4A1 or SLC16A2 or SLCO3A1

891. HMR_6096
   HCO3- [cytosol] + thyroxine [extracellular] -> HCO3- [extracellular] + thyroxine [cytosol]
   Genes: SLCO4A1

892. HMR_6056
   triiodothyronine [cytosol] <-> triiodothyronine [extracellular]
   Genes: SLC16A2

893. HMR_6098
   HCO3- [cytosol] + triiodothyronine [extracellular] -> HCO3- [extracellular] + triiodothyronine [cytosol]
   Genes: SLCO4A1

894. HMR_6101
   HCO3- [cytosol] + prostaglandin E2 [extracellular] -> HCO3- [extracellular] + prostaglandin E2 [cytosol]
   Genes: SLCO4A1 or SLCO3A1

895. HMR_8935
   ATP [cytosol] + H2O [cytosol] + prostaglandin E2 [cytosol] -> ADP [cytosol] + Pi [cytosol] + prostaglandin E2 [extracellular]
   Genes: ABCC4

896. HMR_6246
   prostaglandin E2 [extracellular] -> prostaglandin E2 [cytosol]
   Genes: SLCO3A1

897. HMR_6268
   prostaglandin E1 [extracellular] -> prostaglandin E1 [cytosol]
   Genes: SLCO3A1

898. HMR_8934
   ATP [cytosol] + H2O [cytosol] + prostaglandin E1 [cytosol] -> ADP [cytosol] + Pi [cytosol] + prostaglandin E1 [extracellular]
   Genes: ABCC4

899. HMR_7650
   ATP [cytosol] + estradiol-17beta 3-glucuronide [cytosol] + H2O [cytosol] -> ADP [cytosol] + estradiol-17beta 3-glucuronide [extracellular] + Pi [cytosol]
   Genes: ABCC4

900. HMR_7651
   estradiol-17beta 3-glucuronide [extracellular] + HCO3- [cytosol] -> estradiol-17beta 3-glucuronide [cytosol] + HCO3- [extracellular]
   Genes: SLCO4A1

901. HMR_8676
   L-carnitine [cytosol] <-> L-carnitine [extracellular]
   Genes: SLC22A4 or SLC22A5

902. HMR_8677
   L-carnitine [extracellular] + Na+ [extracellular] -> L-carnitine [cytosol] + Na+ [cytosol]
   Genes: SLC22A5

903. HMR_8939, EC 6.2.1.-
   Na+ [extracellular] + palmitate [extracellular] -> Na+ [cytosol] + palmitate [cytosol]
   Genes: SLC27A6 or SLC27A1 or SLC27A3 or SLC27A4

904. HMR_8940, EC 6.2.1.-
   Na+ [extracellular] + oleate [extracellular] -> Na+ [cytosol] + oleate [cytosol]
   Genes: SLC27A6 or SLC27A1 or SLC27A3 or SLC27A4

905. HMR_8941, EC 6.2.1.-
   Na+ [extracellular] + stearate [extracellular] -> Na+ [cytosol] + stearate [cytosol]
   Genes: SLC27A6 or SLC27A1 or SLC27A3 or SLC27A4

Subsystem: Transport, extracellular